newOryzae (nachonase/corOryzae): Fatty acid degradation
Organism: an organism or community that the file does not name
4 reactions and 9 genes.

1. Palmitate:CoA ligase (AMP-forming) (R01280_c), EC 6.2.1.3
   atp + CoA + hexadecanoic acid → amp + diphosphate + palmitoyl-coa  (cytosol)
   Genes: OAory_01081560 or OAory_01092700
   Note: Included by getModelFromHomology

2. (S)-3-hydroxybutanoyl-CoA hydro-lyase (R03026_c), EC 4.2.1.17
   (s)-3-hydroxybutanoyl-coa → h2o + crotonoyl-coa  (cytosol)
   Genes: OAory_01091820
   Note: Included by getModelFromHomology

3. hexanoyl-CoA:electron-transfer flavoprotein 2,3-oxidoreductase (R04751_c), EC 1.3.3.6, 1.3.8.1, 1.3.8.7, 1.3.8.8
   fad + hexanoyl-coa → fadh2 + trans-hex-2-enoyl-coa  (cytosol)
   Genes: OAory_01009670 or OAory_01009820 or OAory_01031880 or OAory_01048750
   Note: Included by getModelFromHomology

4. cis,cis-3,6-Dodecadienoyl-CoA delta3-cis-delta2-trans-isomerase (R04756_c), EC 5.3.3.8
   cis,cis-3,6-dodecadienoyl-coa → trans,cis-lauro-2,6-dienoyl-coa  (cytosol)
   Genes: OAory_01015370 or OAory_01035520
   Note: Included by getModelFromHomology